One subsystem of AGORA2 Acinetobacter pittii CIP 70 29, a genome-scale metabolic model of Acinetobacter pittii CIP 70 29, version 2.01: 10 reactions and 17 genes.

1. N-acetylglutamate synthase, EC 2.3.1.1
   Acetyl-CoA + L-glutamate -> N-acetyl-L-glutamate(2-) + CoA + H+  (cytosol)
   Genes: 1217672.3.1865_1.peg or 1217672.3.3127_19_1.peg or 1217672.3.3127_19_1.peg or 1217672.3.444_1.peg
   MetaNetX MNXR30582

2. Acetylornithine deacetylase, reversible, EC 3.5.1.14, 3.5.1.16
   N(2)-acetyl-L-ornithine + H2O <-> Acetate + Ornithine  (cytosol)
   Genes: 1217672.3.1082_14.peg or 1217672.3.2844_8.peg or 1217672.3.934_10.peg
   MetaNetX MNXR30607

3. Glycine Amidinotransferase, Cytosolic, EC 2.1.4.1
   L-arginine + Glycine <-> guanidinoacetic acid + Ornithine  (cytosol)
   Genes: F928_RS12975 or F928_RS08600 or WP_005073793.1 or F928_RS09560
   MetaNetX MNXR100312

4. ornithine carbamoyltransferase, EC 2.1.3.3
   Carbamoyl phosphate + Ornithine <-> L-citrulline + H+ + phosphate  (cytosol)
   Genes: 1217672.3.2796_21.peg
   MetaNetX MNXR51003

5. L Citrulline N5 carbamoyldihydrolase
   L-citrulline + H2O + 2 H+ -> CO2 + Ammonium + Ornithine  (cytosol)
   Genes: F928_RS08725

6. Ornithine Decarboxylase, EC 4.1.1.17
   H+ + Ornithine -> CO2 + Putrescine  (cytosol)
   Genes: F928_RS06020 or WP_002118492.1 or WP_005065055.1
   Rhea 22967; KEGG R00670; MetaNetX MNXR102209

7. Spermidine Synthase, EC 2.5.1.16
   S-Adenosylmethioninamine + Putrescine -> 5-Methylthioadenosine + H+ + Spermidine  (cytosol)
   KEGG R01920; MetaNetX MNXR95860

8. N-acetyl-g-glutamyl-phosphate reductase, EC 1.2.1.38
   2-acetamido-5-oxopentanoate + NADP+ + phosphate <-> N-acetyl-L-gamma-glutamyl phosphate(3-) + H+ + NADPH  (cytosol)
   Genes: 1217672.3.3307.peg
   MetaNetX MNXR571

9. L-Glutamate 5-Semialdehyde Dehydratase (Spontaneous)
   L-Glutamate 5-semialdehyde -> 1-Pyrroline-5-carboxylate + H2O + H+  (cytosol)
   Rhea 28237; KEGG R03314; MetaNetX MNXR99897

10. L-Glutamine:Pyruvate Aminotransferase, EC 2.6.1.15
   L-glutamine + Pyruvate -> 2-oxoglutaramate + L-alanine  (cytosol)
   Genes: WP_005078595.1
   KEGG R00576; MetaNetX MNXR105309

Subsystem: Urea cycle